Membrane bioenergetics in an organism or community that the file does not name
Subsystem of lane122s000521_bin.1.s (franciscozorrilla/soil_auxo), a genome-scale metabolic model of an organism or community that the file does not name. It holds 6 reactions and 16 genes.
The model file names no subsystems; reactions are grouped by the subsystem or pathway that their identifiers have in BiGG, VMH, KEGG or MetaCyc, so a group may be only a fragment of its pathway.

1. FMN reductase  NADPH dependent
   FMN C17H19N4O9P + H+ + NADPH -> Flavin mononucleotide reduced C17H21N4O9P + NADP+  (cytosol)
   Genes: NODE_1_length_1184269_cov_106_342662_730
   MetaNetX MNXR99608

2. Heme O synthase, EC 2.5.1.-
   Farnesyl diphosphate + H2O + Protoheme -> Heme O C49H56FeN4O5 + Diphosphate  (cytosol)
   Genes: NODE_9_length_232466_cov_105_359729_73
   Rhea 28070, 28071; KEGG R07411; MetaNetX MNXR100596

3. Menaquinol oxidase  71 protons
   2 H+ [cytosol] + Menaquinol 7 [cytosol] + 0.5 O2 [cytosol] -> H2O [cytosol] + 2 H+ [extracellular space] + Menaquinone 7 [cytosol]
   Genes: (NODE_12_length_155281_cov_115_950729_4 and NODE_12_length_155281_cov_115_950729_5) or (NODE_1_length_1184269_cov_106_342662_988 and NODE_1_length_1184269_cov_106_342662_989)
   MetaNetX MNXR97037

4. NADH dehydrogenase  Menaquinone 7  no proton
   H+ + Menaquinone 7 + NADH -> Menaquinol 7 + NAD+  (cytosol)
   Genes: NODE_11_length_181166_cov_115_831978_56 or NODE_16_length_99005_cov_113_588681_32 or NODE_16_length_99005_cov_113_588681_43
   Rhea 35559, 35560; MetaNetX MNXR101871

5. Menauinol oxidase  72 protons
   4 H+ [cytosol] + Menaquinol 7 [cytosol] + 0.5 O2 [cytosol] -> H2O [cytosol] + 4 H+ [extracellular space] + Menaquinone 7 [cytosol]
   Genes: NODE_7_length_262051_cov_130_640243_207 and NODE_7_length_262051_cov_130_640243_208 and NODE_7_length_262051_cov_130_640243_209 and NODE_7_length_262051_cov_130_640243_210
   MetaNetX MNXR97038

6. Nitrate reductase
   2 H+ [cytosol] + Menaquinol 7 [cytosol] + Nitrate [cytosol] -> H2O [cytosol] + 2 H+ [extracellular space] + Menaquinone 7 [cytosol] + Nitrite [cytosol]
   Genes: NODE_1_length_1184269_cov_106_342662_1176 and NODE_1_length_1184269_cov_106_342662_1177 and NODE_1_length_1184269_cov_106_342662_1178
   MetaNetX MNXR102059

Genes: NODE_12_length_155281_cov_115_950729_4, NODE_12_length_155281_cov_115_950729_5, NODE_1_length_1184269_cov_106_342662_988, NODE_1_length_1184269_cov_106_342662_989, NODE_7_length_262051_cov_130_640243_207, NODE_7_length_262051_cov_130_640243_208, NODE_7_length_262051_cov_130_640243_209, NODE_7_length_262051_cov_130_640243_210, NODE_1_length_1184269_cov_106_342662_730, NODE_9_length_232466_cov_105_359729_73, NODE_11_length_181166_cov_115_831978_56, NODE_16_length_99005_cov_113_588681_32, NODE_16_length_99005_cov_113_588681_43, NODE_1_length_1184269_cov_106_342662_1176, NODE_1_length_1184269_cov_106_342662_1177, NODE_1_length_1184269_cov_106_342662_1178